Degradation of flavonoids - Arthrobacter sp. ATCC 21022
KEGG pathway arz00946
Organism: Arthrobacter sp. ATCC 21022 (Prokaryotes > Bacteria > Actinomycetota > Paenarthrobacter)
Projected from a reference pathway through KEGG orthologs, so not all of it need apply to this organism.
Only part of this genome's gene assignments is listed here.
Class: Metabolism > Biosynthesis of other secondary metabolites

[Reactions]
- Daidzin => Daidzein. Daidzin + H2O <=> Daidzein + beta-D-Glucose (R13051, EC 3.2.1.21). Catalysed by beta-glucosidase: AUT26_02875; beta-glucosidase: AUT26_14510.
- Genistin => Genistein. Genistin + H2O <=> Genistein + beta-D-Glucose (R13052, EC 3.2.1.21). Catalysed by beta-glucosidase: AUT26_02875; beta-glucosidase: AUT26_14510.
- Isoquercitrin => Quercetin. Isoquercitrin + H2O <=> Quercetin + beta-D-Glucose (R13065, EC 3.2.1.21). Catalysed by beta-glucosidase: AUT26_02875; beta-glucosidase: AUT26_14510.
- Naringenin 7-O-beta-D-glucoside => Naringenin. Naringenin 7-O-beta-D-glucoside + H2O <=> Naringenin + beta-D-Glucose (R13081, EC 3.2.1.21). Catalysed by beta-glucosidase: AUT26_02875; beta-glucosidase: AUT26_14510.
